Pathway: Sulfoquinovose metabolism - Saccharolobus islandicus M.14.25
KEGG pathway sia00566
Organism: Saccharolobus islandicus M.14.25 (Prokaryotes > Archaea > Thermoproteota > Saccharolobus)
Projected from a reference pathway through KEGG orthologs, so not all of it need apply to this organism.

[Reactions]
UDP-glucose => UDP-6-sulfoquinovose. UDP-glucose + Sulfite <=> UDP-6-sulfoquinovose + H2O (R05775, EC 3.13.1.1). Catalysed by UDP-sulfoquinovose synthase: M1425_2726.
(2R)-3-Sulfolactate <=> 3-Sulfopyruvate. (2R)-3-Sulfolactate + NAD+ <=> 3-Sulfopyruvate + NADH + H+ (R07136, EC 1.1.1.37). Catalysed by malate dehydrogenase: M1425_2725.
Links (2R)-3-Sulfolactate and Pyruvate. (2R)-3-Sulfolactate <=> Pyruvate + HSO3- (R07633, EC 4.4.1.24). Catalysed by (2R)-sulfolactate sulfo-lyase subunit alpha: M1425_0434; (2R)-sulfolactate sulfo-lyase subunit beta: M1425_0435.
